L_lactis_3A (DriesClose/Validation-PaRMMoSaHN): Exchange and demand reactions
Organism: an organism or community that the file does not name
186 reactions.

Boundary reactions, extracellular space, leaves the system: TRHL; H2O; Taurocholate; Taurine; Cholate; Glycochenodeoxycholate; Glycine; Chenodiol; Taurochenodeoxycholate; Glycocholate; Phosphate; L-Glutamate; D-Glucose; Heme; Mn2+; Zn2+; L-Lysine; L-Aspartate; L-Arginine; L-Glutamine; Ornithine; Choline; D-Ribose; Galactose; Putrescine; L-Histidine; L-Proline; Co2+; Xylose; L-Valine; L-Threonine; Maltose; Nitrate; L-Arabinose; Ni2+; Spermidine; Thiamin; BET; fe3; H+; Uracil; Cytidine; Uridine; XAN; Guanosine; L-Malate; Na+; Citrate; L-Alanine; L-Methionine; BIOT; Riboflavin; L-Cysteine; L-Leucine; L-Isoleucine; L-Tyrosine; L-Phenylalanine; L-Serine; Inosine; Adenosine; NH3; Pyruvate; N-Acetyl-D-glucosamine; D-Alanine; Arsenite; L-Asparagine; Ca2+; Cd2+; CELB; Cu2+; Fe2+; Formate; D-Fructose; Fumarate; GABA; GLUM; GLCN; Glycerol-3-phosphate; Glycerol; L-Inositol; K+; LACT; L-Lactate; Amylotriose; D-Mannose; D-Mannitol; Molybdate; Propionate; Puromycin; L-Rhamnose; Salicin; Sorbitol; D-Serine; Sulfate; Succinate; Sucrose; L-Tryptophan; D-Galacturonate; Xanthosine; Butyrate; Ribitol; L-Fucose; L-Ascorbate; Cl-; Deoxyguanosine; D-Lactate; Deoxyuridine; Decanoate; ddca; Myristic acid; tetradecenoate; Palmitate; hexadecenoate; ocdca; octadecenoate; Hexanoate; octanoate; H2; Hg2+; L-Idonate; kdo2-lipid a; Maltotetraose; Mg; S-Adenosyl-L-methionine; Pb; 4-Hydroxyphenylacetate; D-Arabinose; CoA; Maltoheptaose; Maltodextrin; Xylitol; Agmatine; Oxalate; Niacin; NAD; mql7; Menaquinone 7; methymenaquinol 7; methylmenaquinone 7; Stachyose; (2,1-beta-D-fructan); Deoxycholate; beta-Lactose; Lacto-N-biose; Folate; Maltotridecaose-e0; Maltooctaose-e0; Maltohexaose-e0; Maltoundecaose-e0; N-Acetyl-D-chondrosamine.

Boundary reactions, extracellular space, leaves the system: (5beta,7alpha,12alpha)-7,12-dihydroxy-3-oxocholan-24-oate; (3beta,5beta,7alpha,12alpha)-3,7,12-trihydroxycholan-24-oate; Cellotetraose; Cellulose-e0; Xylan-b-1-4-e0; CO2; O2; 5-Methylthio-D-ribose; Acetate; Urea; (R)-1,2-Propanediol; 1,2-Propanediol; Acetaldehyde; HCN; DMSO; Methyl sulfide; Ethanol; Formaldehyde; D-Glyceraldehyde; H2O2; H2S; indol; Nitrous oxide; NO; Propanal; (CH3)3NO; MTTL; Methane; CO; Methanol; N2; hn; n-Butanol; Acetone; 1,3-Propanediol.

Boundary reactions, cytosol, leaves the system: p-Cresol.